One subsystem of SRR9220193.asm1 (Gibbons-Lab/2021_microbiome_course_data), a genome-scale metabolic model of an organism or community that the file does not name: 3 reactions and 1 gene.
The model file names no subsystems; reactions are grouped by the subsystem or pathway that their identifiers have in BiGG, VMH, KEGG or MetaCyc, so a group may be only a fragment of its pathway.

- H2O [cytosol] + 4 UDPglucose [cytosol] => Cellulose (n=4 repeating units) [periplasm] + 4 H+ [cytosol] + 4 UDP [cytosol]. Cellulose synthase  UDP forming, no gene assigned.
- Cellulose (n=4 repeating units) + H2O => 2 Cellobiose in the periplasm. Endo 1 4 D glucanase cellolose, no gene assigned.
- Cellobiose + H2O => 2 D-Glucose in the periplasm. Beta glucosidase  periplasmic, encoded by k141_32_7.

Subsystem: Cell Envelope Biosynthesis, Cellulose Metabolism